Cardiolipin Biosynthesis CL(15:0/i-17:0/21:0/25:0) (SMP0223217, PW224910)

Organism: Homo sapiens
Category: Metabolite Pathway / Metabolic

Reactions among these elements:
1. Dihydroxyacetone phosphate + NADH => Glycerol 3-phosphate + NAD; catalysed by Glycerol-3-phosphate dehydrogenase [NAD(+)], cytoplasmic (GPD1)
2. CDP-DG(15:0/15:0) + Glycerol 3-phosphate => PGP(15:0/15:0) + Cytidine monophosphate; catalysed by CDP-diacylglycerol--glycerol-3-phosphate 3-phosphatidyltransferase, mitochondrial

Proteins:
Glycerol-3-phosphate dehydrogenase [NAD(+)], cytoplasmic (GPD1, P21695); 1-Acyl-sn-glycerol-3-phosphate acyltransferase epsilon (AGPAT5, Q9NUQ2); Phosphatidate cytidylyltransferase 2 (CDS2, O95674); CDP-diacylglycerol--glycerol-3-phosphate 3-phosphatidyltransferase, mitochondrial (PGS1, Q32NB8); Phosphatidylglycerophosphatase and protein-tyrosine phosphatase 1 (PTPMT1, Q8WUK0); Cardiolipin synthase (CRLS1, Q9UJA2); Glycerol-3-phosphate acyltransferase

Genes in the diagram:
GPAM

Metabolites:
CDP-DG(15:0/15:0); Coenzyme A; Cytidine monophosphate; Cytidine triphosphate; Dihydroxyacetone phosphate; Glycerol 3-phosphate; Hydrogen Ion; LysoPA(15:0/0:0); NAD; NADH; Oleoyl-CoA; PA(15:0/15:0); PG(16:0/16:0); PGP(15:0/15:0); Phosphate; Pyrophosphate; Tetradecanoyl-CoA ; Water

Summary:
Cardiolipin (CL) is an important component of the inner mitochondrial membrane where it constitutes about 20% of the total lipid composition. It is essential for the optimal function of numerous enzymes that are involved in mitochondrial energy metabolism (Wikipedia). Cardiolipin biosynthesis occurs mainly in the mitochondria, but there also exists an alternative synthesis route for CDP-diacylglycerol that takes place in the endoplasmic reticulum. This second route may supplement this pathway. All membrane-localized enzymes are coloured dark green in the image. First, dihydroxyacetone phosphate (or glycerone phosphate) from glycolysis is used by the cytosolic enzyme glycerol-3-phosphate dehydrogenase [NAD(+)] to synthesize sn-glycerol 3-phosphate. Second, the mitochondrial outer membrane enzyme glycerol-3-phosphate acyltransferase esterifies an acyl-group to the sn-1 position of sn-glycerol 3-phosphate to form 1-acyl-sn-glycerol 3-phosphate (lysophosphatidic acid or LPA). Third, the enzyme 1-acyl-sn-glycerol-3-phosphate acyltransferase converts LPA into phosphatidic acid (PA or 1,2-diacyl-sn-glycerol 3-phosphate) by esterifying an acyl-group to the sn-2 position of the glycerol backbone. PA is then transferred to the inner mitochondrial membrane to continue cardiolipin synthesis. Fourth, magnesium-dependent phosphatidate cytidylyltransferase catalyzes the conversion of PA into CDP-diacylglycerol. Fifth, CDP-diacylglycerol--glycerol-3-phosphate 3-phosphatidyltransferase synthesizes phosphatidylglycerophosphate (PGP). Sixth, phosphatidylglycerophosphatase and protein-tyrosine phosphatase dephosphorylates PGP to form phosphatidylglycerol (PG). Last, cardiolipin synthase catalyzes the synthesis of cardiolipin by transferring a phosphatidyl group from a second CDP-diacylglycerol to PG. It requires a divalent metal cation cofactor.

References:
PMID 16678169, PMID 21173190, PMID 22409430, PMID 18238778, PMID 16460752, PMID 24549054, PMID 7772607, PMID 14702039, PMID 17974005